EMBL GEMs Salmonella enterica subsp enterica serovar Typhimurium str LT2, a genome-scale metabolic model of Salmonella enterica subsp enterica serovar Typhimurium str LT2: subsystems with one or two reactions
The model file names no subsystems; reactions are grouped by the subsystem or pathway that their identifiers have in BiGG, VMH, KEGG or MetaCyc, so a group may be only a fragment of its pathway.

Benzoate degradation
- Coenzyme A + 3-Oxoadipyl-CoA -> Acetyl-CoA + Succinyl-CoA in the cytosol. 3-oxoadipyl-CoA thiolase (EC 2.3.1.174), encoded by NP_461936.1.

Urea cycle and metabolism of amino groups
- 4-Aminobutanal + H2O + Nicotinamide adenine dinucleotide phosphate -> 4-Aminobutanoate + 2 H+ + Nicotinamide adenine dinucleotide phosphate - reduced in the cytosol. 4-Aminobutyraldehyde:NAD+ oxidoreductase (EC 1.2.1.3), encoded by NP_461585.1 or NP_462580.1.

Fatty Acid Degradation
- Crotonoyl-CoA + H+ + Nicotinamide adenine dinucleotide - reduced -> Butanoyl-CoA + Nicotinamide adenine dinucleotide in the cytosol. Acyl-CoA dehydrogenase (butanoyl-CoA) (EC 1.3.99.2), encoded by NP_459078.1 or NP_460322.1.
- H+ + Trans-Hex-2-enoyl-CoA + Nicotinamide adenine dinucleotide - reduced -> Hexanoyl-CoA (n-C6:0CoA) + Nicotinamide adenine dinucleotide in the cytosol. Acyl-CoA dehydrogenase (hexanoyl-CoA) (EC 1.3.1.44), encoded by NP_459078.1 or NP_459307.1 or NP_460322.1.

Vitamins and Cofactor Biosynthesis
- Coenzyme A + H2O -> 2 H+ + Pantetheine 4'-phosphate + Adenosine 3',5'-bisphosphate in the cytosol. Acyl Carrier Protein Synthase (EC 3.6.1.-), encoded by NP_460781.1.

1 2 Propanediol Catabolism
- H+ + Nicotinamide adenine dinucleotide - reduced + Propanal <-> Nicotinamide adenine dinucleotide + 1-Propanol in the cytosol. Alcohol dehydrogenase Propanal (EC 1.1.1.202), encoded by NP_460997.1.
- Coenzyme A + Nicotinamide adenine dinucleotide + Propanal <-> H+ + Nicotinamide adenine dinucleotide - reduced + Propanoyl-CoA in the cytosol. Methylmalonate-semialdehyde dehydrogenase (propanol) (EC 1.2.1.87), encoded by NP_460996.1 or NP_461398.1.

Redox Metabolism
- Formaldehyde + H2O + Nicotinamide adenine dinucleotide -> Formate + 2 H+ + Nicotinamide adenine dinucleotide - reduced in the cytosol. Aldehyde dehydrogenase  formaldehyde  NAD (EC 1.2.1.46), encoded by NP_463346.1.

Purine metabolism
- Allantoin [extracellular space] + H+ [extracellular space] <-> Allantoin [cytosol] + H+ [cytosol]. Allantoin transport in via proton symport, encoded by NP_459517.1.

ARG transport
- Ornithine [cytosol] + L-Arginine [extracellular space] <-> L-Arginine [cytosol] + Ornithine [extracellular space]. Arginine/ornithine antiporter, encoded by NP_460437.1.

Alternate Carbon and Nitrogen source, Amines and Polyamines Metabolism
- Betaine aldehyde + H2O + Nicotinamide adenine dinucleotide phosphate -> Glycine betaine + 2 H+ + Nicotinamide adenine dinucleotide phosphate - reduced in the cytosol. Betaine-aldehyde dehydrogenase (EC 1.2.1.8), no gene assigned.
- H2O + Choline sulfate -> Choline + H+ + Sulfate in the cytosol. CHOLINE-SULFATASE-RXN (EC 3.1.6.6), encoded by NP_459040.1.

Starch and sucrose metabolism
- ATP + H2O + Cellobiose -> ADP + D-Glucose 6-phosphate + D-Glucose + H+ in the cytosol. Beta-glucoside kinase, encoded by NP_462581.1.
- H2O + Trehalose -> 2 D-Glucose in the extracellular space. Alpha,alpha-trehalase (EC 3.2.1.28), encoded by NP_460752.1.

Glycine, serine and threonine metabolism
- Glycine betaine + L-Homocysteine -> L-Methionine + N,N-Dimethylglycine in the cytosol. Betaine-homocysteine S-methyltransferase (EC 2.1.1.5), no gene assigned.
- Flavin adenine dinucleotide oxidized + H2O + N,N-Dimethylglycine <-> Flavin adenine dinucleotide reduced + Formaldehyde + Sarcosine in the cytosol. DMGDH, no gene assigned.

Other Amino Acid Metabolism
- Choline + Nicotinamide adenine dinucleotide -> Betaine aldehyde + H+ + Nicotinamide adenine dinucleotide - reduced in the cytosol. Choline dehydrogenase (EC 1.1.1.1), encoded by NP_460708.1 or NP_462925.1.

Transport, ABC system
- ATP [cytosol] + H2O [cytosol] + Choline sulfate [periplasm] -> ADP [cytosol] + H+ [cytosol] + Phosphate [cytosol] + Choline sulfate [cytosol]. Choline sulfate ABC transporter, encoded by (NP_460451.1 and NP_460452.1 and NP_460453.1) or (NP_460451.1 and NP_460453.1 and NP_460454.1).

Nucleotides
- CMP + CTP <-> 2 CDP in the cytosol. Adenylate kinase, encoded by NP_459483.1.
- CTP + DCMP <-> CDP + DCDP in the cytosol. Adenylate kinase, encoded by NP_459483.1.

Secondary transporters
- 2-Dehydro-3-deoxy-D-gluconate [extracellular space] + H+ [extracellular space] <-> 2-Dehydro-3-deoxy-D-gluconate [cytosol] + H+ [cytosol]. 2-dehydro-3-deoxy-D-gluconate transport via proton symport, reversible, encoded by NP_459166.1 or NP_459643.1.
- H+ [extracellular space] + D-Sorbitol [extracellular space] -> H+ [cytosol] + D-Sorbitol [cytosol]. D sorbitol transport in via proton symport, encoded by NP_459154.1.

Phenylacetyl-CoA pathway
- Coenzyme A + 2 H2O + 1,2-Dihydroxy-1,2-dihydrophenylacetyl-CoA -> (3S)-3-Hydroxyadipyl-CoA + Acetyl-CoA + H+ + H2 in the cytosol. 1,2-Dihydroxy-1,2-dihydrophenylacetyl-CoA Hydratase/Isomerase/Ketothiolase complex, no gene assigned.

Methane metabolism
- Formate + Nicotinamide adenine dinucleotide -> CO2 + Nicotinamide adenine dinucleotide - reduced in the cytosol. Formate dehydrogenase (EC 1.2.1.2), encoded by NP_459603.1 and NP_462918.1.

Wood Ljungadhl Pathway
- CO2 + H+ + Ferredoxin (reduced form 4:2) -> Formate + Ferredoxin (oxidized form 4:2) in the cytosol. Formate Dehydrogenase(Ferredoxin dependent), encoded by NP_461010.1.

Phosphate and sulfur
- Methanesulfonate + O2 + Flavin mononucleotide reduced -> Formaldehyde + FMN + H+ + H2O + Sulfite in the cytosol. FmnRD dependent monooxygenase  methanesulfonate, no gene assigned.
- 4 H+ + 3 Nicotinamide adenine dinucleotide phosphate - reduced + Sulfite -> 3 H2O + Hydrogen sulfide + 3 Nicotinamide adenine dinucleotide phosphate in the cytosol. Sulfite reductase  NADPH2 (EC 1.8.1.2), encoded by NP_461884.1.

Iron uptake and metabolism
- 2 Flavodoxin semi oxidized + Nicotinamide adenine dinucleotide phosphate - reduced -> 2 Flavodoxin reduced + H+ + Nicotinamide adenine dinucleotide phosphate in the cytosol. Flavodoxin reductase (NADPH), encoded by (NP_459679.1 and NP_462965.1) or (NP_461961.1 and NP_462965.1).

Membrane bioenergetics
- FMN + H+ + Nicotinamide adenine dinucleotide phosphate - reduced -> Nicotinamide adenine dinucleotide phosphate + Flavin mononucleotide reduced in the cytosol. FMN reductase  NADPH dependent, encoded by NP_459851.1.

Glycolysis
- Flavin adenine dinucleotide oxidized [cytosol] + D-Gluconate [periplasm] <-> Flavin adenine dinucleotide reduced [cytosol] + 2-Dehydro-D-gluconate [periplasm]. GADktpp (EC 1.1.99.3), no gene assigned.

Glyoxylate and dicarboxylate metabolism
- Glycolate + O2 -> Glyoxylate + Hydrogen peroxide in the cytosol. Glycolate oxidase (EC 1.1.3.15), encoded by NP_460330.1.
- Glyoxylate + H2O + Nicotinamide adenine dinucleotide -> 2 H+ + Nicotinamide adenine dinucleotide - reduced + Oxalate in the cytosol. Glyoxylate oxidase, encoded by NP_461585.1 or NP_462580.1.

Glutathione metabolism
- 2 Reduced glutathione + Hydrogen peroxide -> Oxidized glutathione + 2 H2O in the cytosol. Glutathione peridoxase (EC 1.11.1.9), encoded by NP_460307.1.

Butanoate metabolism
- CO2 + H2O <-> H+ + Bicarbonate in the cytosol. HCO3 equilibration reaction (EC 4.2.1.1), encoded by NP_459176.1 or NP_490536.1 (can also be spontaneous).

Tyrosine metabolism
- 2-Hydroxyhepta-2-4-dienedioate <-> 2-Oxohept-3-ene-1,7-dioate in the cytosol. 2-hydroxyhepta-2,4-diene-1,7-dioate isomerase, encoded by NP_459326.1 or NP_460074.1.
- H2O + 2-Oxohept-3-ene-1,7-dioate -> 2,4-Dihydroxyhept-2-enedioate in the cytosol. 2-oxo-hept-3-ene-1,7-dioate hydratase (EC 4.2.1.-), encoded by NP_460078.1 or NP_461087.1.

Central Metabolism
- Myo-Inositol + Nicotinamide adenine dinucleotide -> H+ + Nicotinamide adenine dinucleotide - reduced + 2-Inosose in the cytosol. Inositol 2-dehydrogenase (EC 1.1.1.18), encoded by NP_461680.1.

Carbohydrates and related molecules
- ATP + 2-Inosose -> ADP + Dihydroxyacetone phosphate + 2 H+ + Malonate semialdehyde in the cytosol. Inositol catabolic reactions  lumped, no gene assigned.

Nucleotide Metabolism
- H+ + H2O + 5-Methylcytosine <-> Ammonium + Thymine in the cytosol. 5-Methylcytosine aminohydrolase (EC 3.5.4.1), encoded by NP_461503.1.

Polyprenyl Metabolism
- 2-C-methyl-D-erythritol 2,4-cyclodiphosphate + H+ -> 1-hydroxy-2-methyl-2-(E)-butenyl 4-diphosphate + H2O in the cytosol. 2C-methyl-D-erythritol 2,4 cyclodiphosphate dehydratase, encoded by NP_461458.1.

Inositol phosphate metabolism
- D-Glucose 6-phosphate -> 1D-myo-Inositol 1-phosphate in the cytosol. Myo Inositol 1 phosphate synthase (EC 5.5.1.4), no gene assigned.

Inositol Metabolism
- Coenzyme A + Malonate semialdehyde + Nicotinamide adenine dinucleotide -> Acetyl-CoA + CO2 + Nicotinamide adenine dinucleotide - reduced in the cytosol. Methylmalonate-semialdehyde dehydrogenase (malonic semialdehyde) (EC 1.2.1.27), encoded by NP_463282.1.

Oxidoreduction of electron transfer metabolites
- 4.5 H+ [cytosol] + Nicotinamide adenine dinucleotide - reduced [cytosol] + Ubiquinone-8 [cytosol] -> Nicotinamide adenine dinucleotide [cytosol] + Ubiquinol-8 [cytosol] + 3.5 H+ [extracellular space]. NADH dehydrogenase (ubiquinone-8 & 3.5 protons) (EC 1.6.5.3), encoded by NP_461258.3 and NP_461259.1 and NP_461260.1 and NP_461261.1 and NP_461262.1 and NP_461263.1 and NP_461264.1 and NP_461265.3 and NP_461266.1 and NP_461267.1 and NP_461268.1 and NP_461269.1 and NP_461270.1.

Other
- H+ + Ammonia <-> Ammonium in the cytosol. Ammomnium proton dissociation, spontaneous (no gene).

Biomass and maintenance functions
- ATP + H2O -> ADP + H+ + Phosphate in the cytosol. Nucleoside-triphosphatase (ATP) (EC 3.6.4.9), encoded by NP_459651.1 or NP_461474.1 or NP_462207.1 or NP_463213.3.
- ATP + H2O -> ADP + H+ + Phosphate in the cytosol. ATP maintenance requirement (EC 3.6.1.15, 3.6.1.3, 3.6.1.5), spontaneous (no gene).

Pyrimidine metabolism
- H2O + UTP -> H+ + Phosphate + UDP in the cytosol. Nucleoside-triphosphatase (UTP) (EC 3.6.1.5), encoded by NP_459878.1 or NP_461672.1.

Nitrite metabolism
- Nitrate + Reduced thioredoxin -> H2O + Nitrite + Oxidized thioredoxin in the cytosol. NTRARz, encoded by NP_459397.1.

ORN transport
- ATP [cytosol] + H2O [cytosol] + Ornithine [extracellular space] -> ADP [cytosol] + H+ [cytosol] + Ornithine [cytosol] + Phosphate [cytosol]. Ornithine transport via ABC system (EC 3.6.3.21), encoded by NP_461293.1 and NP_461294.1 and NP_461295.1 and NP_461297.1.

Gluconeogenesis
- H+ + Pyruvate + Lipoamide -> CO2 + S-Acetyldihydrolipoamide in the cytosol. Pyruvate dehydrogenase (lipoamide) (EC 1.2.4.1), no gene assigned.
- Coenzyme A + S-Acetyldihydrolipoamide <-> Acetyl-CoA + Dihydrolipoamide in the cytosol. Pyruvate dehydrogenase (dihydrolipoamide) reversible (EC 2.3.1.12), no gene assigned.

TCA cycle
- Nicotinamide adenine dinucleotide + Dihydrolipoamide -> H+ + Nicotinamide adenine dinucleotide - reduced + Lipoamide in the cytosol. Pyruvate dehydrogenase (dihydrolipoamide dehydrogenase) reversible (EC 1.8.1.4), encoded by NP_459556.1.

Phenylalanine metabolism
- H2 + O2 + Phenylacetyl-CoA -> 1,2-Dihydroxy-1,2-dihydrophenylacetyl-CoA in the cytosol. Phenylacetyl-CoA oxygenase/reductase, encoded by NP_461100.1 and NP_461102.1 and NP_461103.1 and NP_461104.1 and NP_461105.1.

Respiration
- ATP + Diphosphate -> ADP + Inorganic triphosphate in the cytosol. Polyphosphate kinase, encoded by NP_461436.1.
- ATP + Phosphate -> ADP + Diphosphate in the cytosol. Polyphosphate kinase, encoded by NP_461436.1.

Vitamin B6 metabolism
- O2 + Pyridoxine -> Hydrogen peroxide + Pyridoxal in the cytosol. Pyridoxine oxidase (EC 1.4.3.5), encoded by NP_463217.1.

Raffinose Metabolism
- H2O + Raffinose -> D-Fructose + Melibiose in the cytosol. Raffinose hydrolyzing enzyme (EC 3.2.1.26), encoded by NP_460963.1.

Alternate Carbon source
- H2O + Raffinose -> D-Fructose + Melibiose in the periplasm. Raffinose hydrolase (EC 3.2.1.26), encoded by NP_460963.1.

PEP-dependent transporter
- Phosphoenolpyruvate [cytosol] + D-Sorbitol [extracellular space] -> Pyruvate [cytosol] + D-Sorbitol 6-phosphate [cytosol]. D-sorbitol transport via PEP:Pyr PTS, encoded by NP_461366.1 and NP_461367.1 and NP_461753.1 and NP_461754.1 and NP_461755.1.

Amino Acid Metabolism
- L-Homoserine + O-Phospho-L-serine -> O-Phospho-L-homoserine + L-Serine in the cytosol. Phosphoserine:homoserine phosphotransferase, encoded by NP_462399.1.

Aromatic Compound degradation
- 4 H+ + Succinyl-CoA + Benzoate <-> Succinate + Benzoyl-CoA in the cytosol. Succinyl:benzoate CoA transferase, encoded by NP_461586.1.
- 4-Hydroxybenzoate + Succinyl-CoA <-> Succinate + 4 hydroxybenoyl CoA in the cytosol. Succinyl:4-hydroxybenzoate CoA transferase, encoded by NP_461586.1.

SUCC transport
- ATP [cytosol] + H2O [cytosol] + Succinate [extracellular space] -> ADP [cytosol] + H+ [cytosol] + Phosphate [cytosol] + Succinate [cytosol]. Succinate transport via ABC system, encoded by NP_462573.1.

FUM transport
- Succinate [cytosol] + Fumarate [extracellular space] <-> Fumarate [cytosol] + Succinate [extracellular space]. Succinate:fumarate antiporter, encoded by NP_459619.1 or NP_463166.1 or NP_463189.1.

Cofactor and Prosthetic Group Metabolism
- Hydrogen peroxide + Reduced thioredoxin -> 2 H2O + Oxidized thioredoxin in the cytosol. Hydrogen peroxide reductase (thioredoxin) (EC 1.11.1.16), encoded by NP_460307.1 or (NP_459499.1 and NP_461426.1) or (NP_460089.1 and NP_461426.1) or (NP_461426.1 and NP_461584.1) or (NP_461426.1 and NP_462806.1).

Thiamine metabolism
- H2O + Thiamin -> 4-Amino-5-hydroxymethyl-2-methylpyrimidine + 4-Methyl-5-(2-hydroxyethyl)-thiazole + H+ in the cytosol. Thiaminase (EC 3.5.99.2), no gene assigned.

Tryptophan metabolism
- 2-Oxoglutarate + L-Tryptophan <-> L-Glutamate + Indolepyruvate in the cytosol. Tryptophan transaminase (EC 2.6.1.27), encoded by NP_459827.1 or NP_460557.1 or NP_463113.1.